Biosynthesis of various plant secondary metabolites - Bdellovibrio sp. ZAP7
KEGG pathway bdz00999
Organism: Bdellovibrio sp. ZAP7 (Prokaryotes > Bacteria > Bdellovibrionota > Bdellovibrio)
The steps and any description are KEGG's general ones. This genome's genes are matched to them by orthology.
Class: Metabolism > Biosynthesis of other secondary metabolites

[Reactions]
- L-Methionine => S-Adenosyl-L-methionine. Orthophosphate + Diphosphate + S-Adenosyl-L-methionine <=> ATP + L-Methionine + H2O (R00177, EC 2.5.1.6). Catalysed by S-adenosylmethionine synthetase: DOM22_16095.
- 3-Dehydroshikimate => 3,5-Dehydroshikimate. 3-Dehydroshikimate + NADP+ <=> 3,5-Dehydroshikimate + NADPH + H+ (R12885, EC 1.1.1.25). Catalysed by shikimate dehydrogenase: DOM22_08035.
